model_modified (SysBioChalmers/EnzymeConstrained_humanModels): Fatty acid elongation (even-chain)
Organism: Homo sapiens
20 reactions and 10 genes.

- H+ + malonyl-CoA + palmitoyl-CoA → 3-oxooctadecanoyl-CoA + CO2 + CoA in the cytosol. Very-Long-Chain 3-Oxoacyl Coenzyme A Synthase (EC 2.3.1.199), encoded by ELOVL5 or ELOVL1 or ELOVL7 or ELOVL6. PMID 16564093, 19505953, 17583696, 12032166, 11567032.
- 3-oxooctadecanoyl-CoA + H+ + NADPH → 3-hydroxyoctadecanoyl-CoA + NADP+ in the cytosol. HMR_2191 (EC 1.1.1.330), encoded by HSD17B12. PMID 10479480, 12482854.
- 3-hydroxyoctadecanoyl-CoA → (2E)-octadecenoyl-CoA + H2O in the cytosol. Very-Long-Chain (3R)-3-Hydroxyacyl Coenzyme A Dehydratase (EC 4.2.1.134), encoded by HACD3 or HIGD2A or HACD1 or HACD2. PMID 16564093, 4379659.
- (2E)-octadecenoyl-CoA + H+ + NADPH → NADP+ + stearoyl-CoA in the cytosol. HMR_2194 (EC 1.3.1.93), encoded by TECR. PMID 12482854, 10479480.
- H+ + malonyl-CoA + stearoyl-CoA → 3-oxoeicosanoyl-CoA + CO2 + CoA in the cytosol. HMR_2201 (EC 2.3.1.199), encoded by ELOVL5 or ELOVL1 or ELOVL7 or ELOVL6. PMID 10479480.
- 3-oxoeicosanoyl-CoA + H+ + NADPH → 3-hydroxyeicosanoyl-CoA + NADP+ in the cytosol. HMR_2202 (EC 1.1.1.330), encoded by HSD17B12. PMID 10479480.
- 3-hydroxyeicosanoyl-CoA → (2E)-eicosenoyl-CoA + H2O in the cytosol. HMR_2203 (EC 4.2.1.134), encoded by HACD3 or HIGD2A or HACD1 or HACD2. PMID 10479480.
- (2E)-eicosenoyl-CoA + H+ + NADPH → eicosanoyl-CoA + NADP+ in the cytosol. HMR_2204 (EC 1.3.1.93), encoded by TECR. PMID 10479480.
- eicosanoyl-CoA + H+ + malonyl-CoA → 3-oxodocosanoyl-CoA + CO2 + CoA in the cytosol. HMR_2205 (EC 2.3.1.199), encoded by ELOVL5 or ELOVL1 or ELOVL7 or ELOVL6. PMID 10479480, 19826053.
- 3-oxodocosanoyl-CoA + H+ + NADPH → 3-hydroxydocosanoyl-CoA + NADP+ in the cytosol. HMR_2208 (EC 1.1.1.330), encoded by HSD17B12. PMID 10479480.
- 3-hydroxydocosanoyl-CoA → (2E)-docosenoyl-CoA + H2O in the cytosol. HMR_2209 (EC 4.2.1.134), encoded by HACD3 or HIGD2A or HACD1 or HACD2. PMID 10479480.
- (2E)-docosenoyl-CoA + H+ + NADPH → docosanoyl-CoA + NADP+ in the cytosol. Very-Long-Chain Enoyl Coenzyme A Reductase (EC 1.3.1.93), encoded by TECR. PMID 10479480.
- docosanoyl-CoA + H+ + malonyl-CoA → 3-oxotetracosanoyl-CoA + CO2 + CoA in the cytosol. Very-Long-Chain 3-Oxoacyl Coenzyme A Synthase (EC 2.3.1.199), encoded by ELOVL5 or ELOVL1 or ELOVL7 or ELOVL6. PMID 10479480.
- 3-oxotetracosanoyl-CoA + H+ + NADPH → 3-hydroxytetracosanoyl-CoA + NADP+ in the cytosol. HMR_2212 (EC 1.1.1.330), encoded by HSD17B12. PMID 10479480.
- 3-hydroxytetracosanoyl-CoA → (2E)-tetracosenoyl-CoA + H2O in the cytosol. HMR_2213 (EC 4.2.1.134), encoded by HACD3 or HIGD2A or HACD1 or HACD2. PMID 10479480.
- (2E)-tetracosenoyl-CoA + H+ + NADPH → NADP+ + tetracosanoyl-CoA in the cytosol. HMR_2214 (EC 1.3.1.93), encoded by TECR. PMID 10479480.
- H+ + malonyl-CoA + tetracosanoyl-CoA → 3-oxohexacosanoyl-CoA + CO2 + CoA in the cytosol. Very-Long-Chain 3-Oxoacyl Coenzyme A Synthase (EC 2.3.1.199), encoded by ELOVL5 or ELOVL1 or ELOVL7 or ELOVL6. PMID 18728184, 16036915.
- 3-oxohexacosanoyl-CoA + H+ + NADPH → 3-hydroxyhexacosanoyl-CoA + NADP+ in the cytosol. Very-Long-Chain 3-Oxoacyl Coenzyme A Reductase (EC 1.1.1.330), encoded by HSD17B12.
- 3-hydroxyhexacosanoyl-CoA → (2E)-hexacosenoyl-CoA + H2O in the cytosol. Very-Long-Chain (3R)-3-Hydroxyacyl Coenzyme A Dehydratase (EC 4.2.1.134), encoded by HACD3 or HIGD2A or HACD1 or HACD2.
- (2E)-hexacosenoyl-CoA + H+ + NADPH → hexacosanoyl-CoA + NADP+ in the cytosol. Very-Long-Chain Enoyl Coenzyme A Reductase (EC 1.3.1.93), encoded by TECR.